# Caprolactam degradation - Variovorax sp. 38R
KEGG pathway vav00930
Organism: Variovorax sp. 38R (Prokaryotes > Bacteria > Betaproteobacteria > Variovorax)
Projected from a reference pathway through KEGG orthologs, so not all of it need apply to this organism.
Only part of this genome's gene assignments is listed here.
Class: Metabolism > Xenobiotics biodegradation and metabolism

[Reactions]
  5-Carboxy-2-pentenoyl-CoA => (3S)-3-Hydroxyadipyl-CoA. 5-Carboxy-2-pentenoyl-CoA + H2O <=> (3S)-3-Hydroxyadipyl-CoA (R06942, EC 4.2.1.17). Catalysed by 3-hydroxyacyl-CoA dehydrogenase / enoyl-CoA hydratase / 3-hydroxybutyryl-CoA epimerase / enoyl-CoA isomerase: fadB (IG196_26725).
  (3S)-3-Hydroxyadipyl-CoA => 3-Oxoadipyl-CoA. (3S)-3-Hydroxyadipyl-CoA + NAD+ <=> 3-Oxoadipyl-CoA + NADH + H+ (R06941, EC 1.1.1.35). Catalysed by 3-hydroxyacyl-CoA dehydrogenase / enoyl-CoA hydratase / 3-hydroxybutyryl-CoA epimerase / enoyl-CoA isomerase: fadB.
  Cyclohexyl isocyanide => N-Cyclohexylformamide. N-Cyclohexylformamide <=> Cyclohexyl isocyanide + H2O (R05771, EC 4.2.1.103). Catalysed by cyclohexyl-isocyanide hydratase: IG196_15470.
  6-Aminohexanoate cyclic oligomer => [N-(6-Aminohexanoyl)]n. 6-Aminohexanoate cyclic oligomer + H2O <=> [N-(6-Aminohexanoyl)]n (R10978, EC 3.5.1.117). Catalysed by 6-aminohexanoate-oligomer endohydrolase: IG196_08655.
  [N-(6-Aminohexanoyl)]n <=> N-(6-Aminohexanoyl)-6-aminohexanoate (R10979, EC 3.5.1.117). Catalysed by 6-aminohexanoate-oligomer endohydrolase: IG196_08655.
